Andres (Talon-Jost/SynCom): formaldehyde assimilation I (serine pathway)
Organism: an organism or community that the file does not name
12 reactions and 14 genes.

- NAD + L-Malate <-> H+ + NADH + Oxaloacetate in the cytosol. (S)-malate:NAD+ oxidoreductase (EC 1.1.1.37), no gene assigned.
- ATP + CoA + L-Malate -> Phosphate + ADP + Malyl-CoA in the cytosol. (S)-Malate:CoA ligase (ADP-forming) (EC 6.2.1.9), encoded by gnl_DSMZ_unitig_0_quiver_consensus_1891498_1892661 and gnl_DSMZ_unitig_0_quiver_consensus_1892664_1893536.
- NAD + Glycerate <-> H+ + NADH + Hydroxypyruvate in the cytosol. D-Glycerate:NAD+ 2-oxidoreductase (EC 1.1.1.26), encoded by gnl_DSMZ_unitig_0_quiver_consensus_1137549_1136587 or gnl_DSMZ_unitig_0_quiver_consensus_2787574_2786663 or gnl_DSMZ_unitig_0_quiver_consensus_3906956_3907873 or gnl_DSMZ_unitig_0_quiver_consensus_5876815_5877762.
- NADP + Glycerate <-> H+ + NADPH + Hydroxypyruvate in the cytosol. D-Glycerate:NADP+ 2-oxidoreductase (EC 1.1.1.81), encoded by gnl_DSMZ_unitig_0_quiver_consensus_1137549_1136587 or gnl_DSMZ_unitig_0_quiver_consensus_3906956_3907873.
- H2O + DPG -> Phosphate + 2 H+ + 3-Phosphoglycerate in the cytosol. 2,3-bisphospho-D-glycerate 2-phosphohydrolase (EC 5.4.2.11, 3.1.3.13), no gene assigned.
- 2-Phospho-D-glycerate <-> 3-Phosphoglycerate in the cytosol. 2-Phospho-D-glycerate 2,3-phosphomutase (EC 5.4.2.12), encoded by gnl_DSMZ_unitig_0_quiver_consensus_448960_447434.
- 3-Phospho-D-erythronate <-> H2O + Phosphoenol-4-deoxy-3-tetrulosonate in the cytosol. 3-Phospho-D-erythronate hydro-lyase (EC 4.2.1.11), encoded by gnl_DSMZ_unitig_0_quiver_consensus_1349908_1351194.
- ATP + Glycerate -> H+ + ADP + 2-Phospho-D-glycerate in the cytosol. ATP:(R)-glycerate 2-phosphotransferase (EC 2.7.1.31), encoded by gnl_DSMZ_unitig_0_quiver_consensus_1863916_1862669 or gnl_DSMZ_unitig_0_quiver_consensus_3936445_3935327.
- 2-Phospho-D-glycerate <-> H2O + Phosphoenolpyruvate in the cytosol. 2-phospho-D-glycerate hydro-lyase (phosphoenolpyruvate-forming) (EC 4.2.1.11), encoded by gnl_DSMZ_unitig_0_quiver_consensus_1349908_1351194.
- H2O + CO2 + Phosphoenolpyruvate -> Phosphate + H+ + Oxaloacetate in the cytosol. phosphate:oxaloacetate carboxy-lyase (adding phosphate;phosphoenolpyruvate-forming) (EC 4.1.1.31), encoded by gnl_DSMZ_unitig_0_quiver_consensus_1291466_1294081.
- H2O + Glycine + 5-10-Methylenetetrahydrofolate <-> L-Serine + Tetrahydrofolate in the cytosol. 5,10-Methylenetetrahydrofolate:glycine hydroxymethyltransferase (EC 2.1.2.1), encoded by gnl_DSMZ_unitig_0_quiver_consensus_3557862_3559133 or gnl_DSMZ_unitig_0_quiver_consensus_6111511_6112755 or gnl_DSMZ_unitig_0_quiver_consensus_6486741_6485491.
- L-Serine + H4MPT -> H2O + Glycine + 5,10-Methylenetetrahydromethanopterin in the cytosol. 5,10-methylenetetrahydromethanopterin:glycine hydroxymethyltransferase (EC 2.1.2.1), encoded by gnl_DSMZ_unitig_0_quiver_consensus_3557862_3559133 or gnl_DSMZ_unitig_0_quiver_consensus_6111511_6112755 or gnl_DSMZ_unitig_0_quiver_consensus_6486741_6485491. Closed in the default model.

Genes: gnl_DSMZ_unitig_0_quiver_consensus_1291466_1294081, gnl_DSMZ_unitig_0_quiver_consensus_1349908_1351194, gnl_DSMZ_unitig_0_quiver_consensus_3557862_3559133, gnl_DSMZ_unitig_0_quiver_consensus_6111511_6112755, gnl_DSMZ_unitig_0_quiver_consensus_6486741_6485491, gnl_DSMZ_unitig_0_quiver_consensus_1891498_1892661, gnl_DSMZ_unitig_0_quiver_consensus_1892664_1893536, gnl_DSMZ_unitig_0_quiver_consensus_1137549_1136587, gnl_DSMZ_unitig_0_quiver_consensus_2787574_2786663, gnl_DSMZ_unitig_0_quiver_consensus_3906956_3907873, gnl_DSMZ_unitig_0_quiver_consensus_5876815_5877762, gnl_DSMZ_unitig_0_quiver_consensus_448960_447434, gnl_DSMZ_unitig_0_quiver_consensus_1863916_1862669, gnl_DSMZ_unitig_0_quiver_consensus_3936445_3935327